One subsystem of lista-GEM (LabFisUFV/lista-GEM), a genome-scale metabolic model of an organism or community that the file does not name: 14 reactions and 14 genes.
The model file names no subsystems; reactions are grouped by the subsystem or pathway that their identifiers have in BiGG, VMH, KEGG or MetaCyc, so a group may be only a fragment of its pathway.

reaction | equation | compartment | EC | gene rule | PMID
5-aminolevulinate synthase | H+ + L-glycine + succinyl-CoA → 5-aminolevulinate + carbon dioxide + coenzyme A | mitochondrion | 2.3.1.37 | ODQ75480.1 | -
glutamyl-tRNA synthetase | ATP + L-glutamate + tRNA(Glu) → AMP + diphosphate + Glu-tRNA(Glu) | cytoplasm | 6.1.1.17 | ODQ74286.1 | -
glutamyl-tRNA synthetase | ATP + L-glutamate + tRNA(Glu) → AMP + diphosphate + Glu-tRNA(Glu) | mitochondrion | 6.1.1.17 | ODQ70341.1 | -
porphobilinogen synthase | 2 5-aminolevulinate → H+ + 2 H2O + porphobilinogen | cytoplasm | 4.2.1.24 | ODQ70908.1 | -
hydroxymethylbilane synthase | H2O + 4 porphobilinogen → 4 ammonium + preuroporphyrinogen | cytoplasm | 2.5.1.61 | ODQ74041.1 or ODQ75713.1 | -
uroporphyrinogen-III synthase | preuroporphyrinogen → H2O + uroporphyrinogen III | cytoplasm | 4.2.1.75 | RHTO_03383 | -
uroporphyrinogen decarboxylase (uroporphyrinogen III) | 4 H+ + uroporphyrinogen III → 4 carbon dioxide + coproporphyrinogen III | cytoplasm | 4.1.1.37 | ODQ74305.1 | -
coproporphyrinogen oxidase (O2 required) | coproporphyrinogen III + 2 H+ + oxygen → 2 carbon dioxide + 2 H2O + protoporphyrinogen | cytoplasm | 1.3.3.3 | ODQ72509.1 | -
uroporphyrinogen methyltransferase | 2 S-adenosyl-L-methionine + uroporphyrinogen III → H+ + precorrin-2 + 2 S-adenosyl-L-homocysteine | cytoplasm | 2.1.1.107 | ODQ76333.1 | -
sirohydrochlorin dehydrogenase | NAD + precorrin-2 → H+ + NADH + sirohydrochlorin | cytoplasm | 1.3.1.76, 4.99.1.4 | ODQ74779.1 | -
sirohydrochlorin ferrochetalase | iron(2+) + sirohydrochlorin → 3 H+ + siroheme | cytoplasm | 1.3.1.76, 4.99.1.4 | ODQ74779.1 | -
protoporphyrinogen oxidase | 3 oxygen + 2 protoporphyrinogen → 6 H2O + 2 protoporphyrin | mitochondrion | 1.3.3.4 | RHTO_00658 | -
ferrochelatase | iron(2+) + protoporphyrin → ferroheme b + 2 H+ | mitochondrion | 4.99.1.1 | ODQ70774.1 | -
Heme O synthase | farnesyl diphosphate + ferroheme b + H2O → diphosphate + heme o | mitochondrion | 2.5.1.- | ODQ72219.1 | -

Genes: ODQ75480.1, ODQ72509.1, ODQ70774.1, ODQ74286.1, ODQ70341.1, ODQ72219.1, ODQ74041.1, ODQ75713.1, ODQ70908.1, ODQ74779.1, ODQ74305.1, ODQ76333.1, RHTO_00658, RHTO_03383

Subsystem: Porphyrin and chlorophyll metabolism